Porphyrin and chlorophyll metabolism in Nitrosomonas communis
Subsystem of KBase model GCF_001007935.1, a genome-scale metabolic model of Nitrosomonas communis. It holds 28 reactions and 21 genes.
The model file names no subsystems; reactions are grouped by the subsystem or pathway that their identifiers have in BiGG, VMH, KEGG or MetaCyc, so a group may be only a fragment of its pathway.

- 4 H+ + UroporphyrinogenI ⇌ 4 CO2 + CoproporphyrinogenI in the cytosol. Uroporphyrinogen I carboxy-lyase (EC 4.1.1.37), encoded by AAW31_RS13400.
- 2 5-Aminolevulinate → 2 H2O + H+ + Porphobilinogen in the cytosol. 5-aminolevulinate hydro-lyase (adding 5-aminolevulinate and cyclizing; porphobilinogen-forming) (EC 4.2.1.24), encoded by AAW31_RS05700.
- H2O + 4 Porphobilinogen → 4 NH3 + Hydroxymethylbilane in the cytosol. porphobilinogen:(4-[2-carboxyethyl]-3-[carboxymethyl]pyrrol-2-yl)methyltransferase (hydrolysing) (EC 2.5.1.61, 4.3.1.8), encoded by AAW31_RS09185.
- Hydroxymethylbilane ⇌ H2O + UroporphyrinogenIII in the cytosol. Hydroxymethylbilane hydro-lyase(cyclizing) (EC 4.2.1.75), encoded by AAW31_RS09180.
- 4 H+ + UroporphyrinogenIII ⇌ 4 CO2 + CoproporphyrinogenIII in the cytosol. Uroporphyrinogen-III carboxy-lyase (EC 4.1.1.37), encoded by AAW31_RS13400.
- O2 + 2 H+ + CoproporphyrinogenIII ⇌ 2 H2O + 2 CO2 + ProtoporphyrinogenIX in the cytosol. Coproporphyrinogen:oxygen oxidoreductase(decarboxylating) (EC 1.3.3.3), encoded by AAW31_RS13470.
- 3 O2 + 2 ProtoporphyrinogenIX → 6 H2O + 2 Protoporphyrin in the cytosol. Protoporphyrinogen-IX:oxygen oxidoreductase (EC 1.3.3.4), no gene assigned.
- Protoporphyrin + Fe2+ ⇌ Heme + 2 H+ in the cytosol. protoheme ferro-lyase (protoporphyrin-forming) (EC 4.99.1.1), encoded by AAW31_RS02425.
- H2O + Heme + Farnesyldiphosphate ⇌ PPi + H+ + hemeO in the cytosol. protoheme IX farnesyltransferase (EC 2.5.1.-), encoded by AAW31_RS17650.
- H+ + L-Threonine phosphate → CO2 + (R)-1-Aminopropan-2-yl phosphate in the cytosol. L-threonine-O-3-phosphate carboxy-lyase (EC 4.1.1.81), encoded by AAW31_RS04085.
- ATP + (R)-1-Aminopropan-2-yl phosphate + Adenosylcobyric acid ⇌ ADP + Phosphate + H+ + Adenosyl cobinamide phosphate in the cytosol. adenosylcobyric acid:(R)-1-aminopropan-2-yl phosphate ligase (EC 6.3.1.10), encoded by AAW31_RS04090.
- ATP + Adenosyl cobinamide ⇌ ADP + H+ + Adenosyl cobinamide phosphate in the cytosol. Adenosyl cobinamide kinase (EC 2.7.1.156), encoded by AAW31_RS04075.
- GTP + Adenosyl cobinamide phosphate ⇌ PPi + H+ + Adenosylcobinamide-GDP in the cytosol. Adenosyl cobinamide phosphate guanyltransferase (EC 2.7.7.62), encoded by AAW31_RS04075.
- alpha-Ribazole + Adenosylcobinamide-GDP ⇌ H+ + GMP + Calomide in the cytosol. Adenosylcobalamin 5'-phosphate synthase (EC 2.7.8.26), encoded by AAW31_RS04060.
- GTP + Adenosyl cobinamide ⇌ GDP + H+ + Adenosyl cobinamide phosphate in the cytosol. rxn04413 (EC 2.7.1.156), encoded by AAW31_RS04075.
- 5-Aminolevulinate ⇌ L-Glutamate1-semialdehyde in the cytosol. (S)-4-Amino-5-oxopentanoate 4,5-aminomutase (EC 5.4.3.8), encoded by AAW31_RS11950.
- NADPH + H+ + L-Glutamyl-tRNA-Glu ⇌ NADP + L-Glutamate1-semialdehyde + tRNA-Glu in the cytosol. L-glutamate-semialdehyde: NADP+ oxidoreductase(L-glutamyl-tRNA(Glu)-forming) (EC 1.2.1.70), encoded by AAW31_RS06110.
- ATP + L-Glutamate + tRNA-Glu → PPi + AMP + H+ + L-Glutamyl-tRNA-Glu in the cytosol. L-Glutamate:tRNA(Glu) ligase (AMP-forming) (EC 6.1.1.17, 6.1.1.24), encoded by AAW31_RS05730.
- FMNH2 + 2 Cob(II)yrinate diamide ⇌ FMN + 3 H+ + 2 Cob(I)yrinate diamide in the cytosol. cob(II)yrinic acid-a,c-diamide:FMN oxidoreductase (EC 1.16.8.1), encoded by AAW31_RS04095.
- ATP + H+ + Cob(I)yrinate diamide ⇌ Triphosphate + Adenosyl cobyrinate diamide in the cytosol. ATP:cob(I)yrinic acid-a,c-diamide Cobeta-adenosyltransferase (EC 2.5.1.17), encoded by AAW31_RS04105.
- ATP + H+ + Cobinamide ⇌ Triphosphate + Adenosyl cobinamide in the cytosol. ATP:cobinamide Cobeta-adenosyltransferase (EC 2.5.1.17), encoded by AAW31_RS04105.
- ATP + 1-Aminopropan-2-ol + Adenosylcobyric acid ⇌ ADP + Phosphate + H+ + Adenosyl cobinamide in the cytosol. adenosylcobyric acid:(R)-1-aminopropan-2-ol ligase (ADP-forming) (EC 6.3.1.10), encoded by AAW31_RS04090.
- 4 H2O + 4 ATP + 4 L-Glutamine + Adenosyl cobyrinate diamide ⇌ 4 ADP + 4 Phosphate + 4 L-Glutamate + 4 H+ + Adenosylcobyric acid in the cytosol. adenosylcobyric acid synthase (glutamine-hydrolysing) (EC 6.3.5.10), encoded by AAW31_RS04080.
- Nicotinate ribonucleotide + Dimethylbenzimidazole ⇌ H+ + Niacin + alpha-Ribazole 5'-phosphate in the cytosol. Nicotinate-nucleotide:dimethylbenzimidazole phospho-D-ribosyltransferase (EC 2.4.2.21), encoded by AAW31_RS04070.
- H2O + alpha-Ribazole 5'-phosphate → Phosphate + alpha-Ribazole in the cytosol. alpha-ribazole 5-phosphate phosphatase (EC 3.1.3.73), encoded by AAW31_RS02955 and AAW31_RS04065.
- 2 H+ + Siroheme ⇌ Sirohydrochlorin + Fe2+ in the cytosol. S-Adenosyl-L-methionine:uroporphyrin-III C-methyltransferase (EC 4.99.1.4), encoded by AAW31_RS05755.
- 2 H2O + 4 fe3 → O2 + 4 H+ + 4 Fe2+ in the cytosol. Fe(II):oxygen oxidoreductase (EC 1.16.3.1), no gene assigned.
- NAD + Precorrin 2 → NADH + 2 H+ + Sirohydrochlorin in the cytosol. S-Adenosyl-L-methionine:uroporphyrin-III C-methyltransferase (EC 1.3.1.76), no gene assigned.

Genes: AAW31_RS13400, AAW31_RS04090, AAW31_RS09185, AAW31_RS09180, AAW31_RS04105, AAW31_RS05730, AAW31_RS05700, AAW31_RS04085, AAW31_RS04075, AAW31_RS11950, AAW31_RS04080, AAW31_RS17650, AAW31_RS04095, AAW31_RS02955, AAW31_RS04065, AAW31_RS13470, AAW31_RS04060, AAW31_RS04070, AAW31_RS05755, AAW31_RS06110, AAW31_RS02425